Shewanella_sp_S8_bc8_testmultiplegenomes (TheMEMOLab/SalmonMicrobialGenomeAtlas_SMGA): Vitamin B12 metabolism
Organism: Shewanella sp. S8
17 reactions and 12 genes.

1. Cobinamide adenyltransferase (CBIAT), EC 2.5.1.17
   ATP + Cobinamide + proton <=> Adenosyl cobinamide + triphosphate(5-)  (cytosol)
   Genes: Shewanella_sp._S8_bc8__testmultiplegenomes.RAST.CDS.1819 or Shewanella_sp._S8_bc8__testmultiplegenomes.RAST.CDS.1819

2. Adenosyl cobinamide kinase (ADOCBIK), EC 2.7.1.156
   Adenosyl cobinamide + ATP => Adenosyl cobinamide phosphate + ADP + proton  (cytosol)
   Genes: Shewanella_sp._S8_bc8__testmultiplegenomes.RAST.CDS.1817

3. Adenosyl cobinamide phosphate guanyltransferase (ACBIPGT), EC 2.7.7.62
   Adenosyl cobinamide phosphate + GTP + proton => Adenosine-GDP-cobinamide + Diphosphate  (cytosol)
   Genes: Shewanella_sp._S8_bc8__testmultiplegenomes.RAST.CDS.1817

4. Adenosylcobalamin 5-phosphate synthase (ADOCBLS), EC 2.7.8.26
   Adenosine-GDP-cobinamide + N1-(alpha-D-ribosyl)-5,6-dimethylbenzimidazole => Adenosylcobalamin + GMP + proton  (cytosol)
   Genes: Shewanella_sp._S8_bc8__testmultiplegenomes.RAST.CDS.1816

5. cob(I)alamin adenosyltransferase (CBLAT), EC 2.5.1.17
   ATP + Cob(I)alamin + proton <=> Adenosylcobalamin + triphosphate(5-)  (cytosol)
   Genes: Shewanella_sp._S8_bc8__testmultiplegenomes.RAST.CDS.1819

6. Adenosyl cobinamide kinase (GTP) (ADOCBIK2)
   Adenosyl cobinamide + GTP => Adenosyl cobinamide phosphate + GDP + proton  (cytosol)
   Genes: Shewanella_sp._S8_bc8__testmultiplegenomes.RAST.CDS.1817

7. Oxygen Independent coproporphyrinogen-III oxidase (CPPPGO2), EC 1.3.98.3, 1.3.99.22
   2 S-Adenosyl-L-methionine + Coproporphyrinogen III => 2 Carbon dioxide + 2 5-Deoxyadenosine + 2 L-methionine + Protoporphyrinogen IX  (cytosol)
   Genes: Shewanella_sp._S8_bc8__testmultiplegenomes.RAST.CDS.864

8. protoporphyrinogen oxidase (anaerobic) (PPPGO3), EC 1.3.3.4
   3 Fumarate + Protoporphyrinogen IX => Protoporphyrin + 3 Succinate  (cytosol)
   Genes: Shewanella_sp._S8_bc8__testmultiplegenomes.RAST.CDS.1774 or Shewanella_sp._S8_bc8__testmultiplegenomes.RAST.CDS.803 or Shewanella_sp._S8_bc8__testmultiplegenomes.RAST.CDS.805

9. cob(I)yrinic acid a,c-diamide adenosyltransferase (CYRDAAT), EC 2.5.1.17
   ATP + Cob(I)yrinate a,c diamide + proton => Adenosyl cobyrinate diamide + triphosphate(5-)  (cytosol)
   Genes: Shewanella_sp._S8_bc8__testmultiplegenomes.RAST.CDS.1819

10. adenosylcobyric acid synthase (glutamine-hydrolysing) (ADCYRS), EC 6.3.5.10
   Adenosyl cobyrinate diamide + 4 ATP + 4 L-glutamine + 4 Water => adenosyl-cobyric acid + 4 ADP + 4 L-glutamate + 4 proton + 4 hydrogenphosphate  (cytosol)
   Genes: Shewanella_sp._S8_bc8__testmultiplegenomes.RAST.CDS.1818

11. adenosylcobinamide-phosphate synthase (ADCPS1), EC 6.3.1.10
   adenosyl-cobyric acid + 1-Aminopropan-2-ol + ATP => Adenosyl cobinamide + ADP + proton + hydrogenphosphate  (cytosol)
   Genes: Shewanella_sp._S8_bc8__testmultiplegenomes.RAST.CDS.4119

12. adenosylcobinamide-phosphate synthase (ADCPS2), EC 6.3.1.10
   adenosyl-cobyric acid + D-1-Aminopropan-2-ol O-phosphate + ATP => Adenosyl cobinamide phosphate + ADP + proton + hydrogenphosphate  (cytosol)
   Genes: Shewanella_sp._S8_bc8__testmultiplegenomes.RAST.CDS.4119

13. alpha-ribazole 5-phosphate phosphatase (RZ5PP), EC 3.1.3.73
   N1-(5-Phospho-alpha-D-ribosyl)-5,6-dimethylbenzimidazole + Water => hydrogenphosphate + N1-(alpha-D-ribosyl)-5,6-dimethylbenzimidazole  (cytosol)
   Genes: Shewanella_sp._S8_bc8__testmultiplegenomes.RAST.CDS.1812

14. S adenosyl L methionine uroporphyrinogen III C methyltransferase (UPP3MT3)
   S-Adenosyl-L-methionine + Uroporphyrinogen III <=> S-Adenosyl-L-homocysteine + proton + Precorrin 1  (cytosol)
   Genes: Shewanella_sp._S8_bc8__testmultiplegenomes.RAST.CDS.1767

15. S adenosyl L methionine precorrin 1 C methyltransferase (P1CM)
   S-Adenosyl-L-methionine + Precorrin 1 <=> S-Adenosyl-L-homocysteine + dihydrosirohydrochlorin  (cytosol)
   Genes: Shewanella_sp._S8_bc8__testmultiplegenomes.RAST.CDS.1767

16. sirohydrochlorin dehydrogenase (NAD) (SHCHD2), EC 1.3.1.76
   dihydrosirohydrochlorin + Nicotinamide adenine dinucleotide => proton + Nicotinamide adenine dinucleotide - reduced + sirohydrochlorin  (cytosol)
   Genes: Shewanella_sp._S8_bc8__testmultiplegenomes.RAST.CDS.2495

17. sirohydrochlorin ferrochelatase (SHCHF), EC 4.99.1.4
   Fe2+ + sirohydrochlorin => 3 proton + Siroheme  (cytosol)
   Genes: Shewanella_sp._S8_bc8__testmultiplegenomes.RAST.CDS.2495

Genes: Shewanella_sp._S8_bc8__testmultiplegenomes.RAST.CDS.1817, Shewanella_sp._S8_bc8__testmultiplegenomes.RAST.CDS.4119, Shewanella_sp._S8_bc8__testmultiplegenomes.RAST.CDS.1818, Shewanella_sp._S8_bc8__testmultiplegenomes.RAST.CDS.1816, Shewanella_sp._S8_bc8__testmultiplegenomes.RAST.CDS.1819, Shewanella_sp._S8_bc8__testmultiplegenomes.RAST.CDS.864, Shewanella_sp._S8_bc8__testmultiplegenomes.RAST.CDS.1767, Shewanella_sp._S8_bc8__testmultiplegenomes.RAST.CDS.1774, Shewanella_sp._S8_bc8__testmultiplegenomes.RAST.CDS.803, Shewanella_sp._S8_bc8__testmultiplegenomes.RAST.CDS.805, Shewanella_sp._S8_bc8__testmultiplegenomes.RAST.CDS.1812, Shewanella_sp._S8_bc8__testmultiplegenomes.RAST.CDS.2495